AGORA2 Escherichia coli O104 H4 str 11 03943: Pyruvate metabolism
Organism: Escherichia coli O104 H4 str 11 03943
35 reactions and 71 genes.

1. L-Citramalyl-CoA hydro-lyase (3SCITMCOAHL)
   (3S)-citramalyl-CoA(5-) <=> H2O + itaconyl-CoA(5-)  (cytosol)
   Genes: BAE63_RS07425

2. aldehyde dehydrogenase (aminoacetaldehyde, nad[c]) (AACGLYDH), EC 1.2.1.3
   Aminoacetaldehyde + H2O + NAD+ <=> Glycine + 2 H+ + NADH  (cytosol)
   Genes: WP_000183978.1 or WP_000115944.1 or WP_001075711.1 or WP_000153502.1

3. (R)-Acetoin racemase (ACTNR)
   (R)-Acetoin <=> (S)-Acetoin  (cytosol)
   Genes: BAE63_RS05305 or WP_000816280.1

4. 2-Oxogluterate synthase (AKGS), EC 1.2.4.2, 1.8.1.4, 2.3.1.61
   CO2 + NADH + Succinyl-CoA => 2-Oxoglutarate + CoA + NAD+  (cytosol)
   Genes: BAE63_RS18495 or BAE63_RS18500

5. alcohol dehydrogenase (glycerol) (ALCD19), EC 1.1.1.1
   D-Glyceraldehyde + H+ + NADH <=> Glycerol + NAD+  (cytosol)
   Genes: (BAE63_RS16595 or BAE63_RS09280 or BAE63_RS14170 or WP_000737352.1 or BAE63_RS06570 or WP_000061766.1 or WP_001386983.1 or BAE63_RS28555 or BAE63_RS12085 or BAE63_RS08420) or WP_001058807.1

6. Alcohol Dehydrogenase (L-Lactaldehyde) (ALCD22_L), EC 1.1.1.21, 1.1.1.6
   (S)-lactaldehyde + NAD+ => H+ + methylglyoxal + NADH  (cytosol)
   Genes: WP_001058807.1

7. Lactoylglutathione Lyase (LGTHL), EC 4.4.1.5
   Reduced glutathione + methylglyoxal => (R)-S-lactoylglutathionate(1-)  (cytosol)
   Genes: WP_001237796.1 or BAE63_RS15305

8. Hydroxyacylglutathione Hydrolase (GLYOX), EC 3.1.2.6
   H2O + (R)-S-lactoylglutathionate(1-) => Reduced glutathione + H+ + D-lactate  (cytosol)
   Genes: WP_001052751.1 or BAE63_RS15910

9. D-Lactate dehydrogenase irreversible (D_LACD), EC 1.1.2.4, 1.1.2.5
   2 Ferricytochrome c + D-lactate => 2 Ferrocytochrome C + 2 H+ + Pyruvate  (cytosol)
   Genes: BAE63_RS24715 or BAE63_RS10230 or WP_000097390.1

10. 2-aceto-2-hydroxybutanoate synthase (ACHBS), EC 2.2.1.6
   2-Oxobutanoate + H+ + Pyruvate => (S)-2-Aceto-2-hydroxybutanoate + CO2  (cytosol)
   Genes: WP_001387298.1 or WP_000168480.1

11. 4-hydroxy-2-oxohexanoate pyruvate-lyase (propanal-forming) (HOHPL)
   Propanal + Pyruvate <=> 4-Hydroxy-2-oxohexanoate  (cytosol)
   Genes: WP_001013499.1 or BAE63_RS16725

12. D-Lactate Dehydrogenase (LDH_D), EC 1.1.1.28
   D-lactate + NAD+ <=> H+ + NADH + Pyruvate  (cytosol)
   Genes: (BAE63_RS24715 or BAE63_RS10230 or WP_000097390.1) or (WP_000097390.1 or BAE63_RS10230 or BAE63_RS24715)

13. pyruvate formate lyase (PFL), EC 2.3.1.54
   CoA + Pyruvate => Acetyl-CoA + Formate  (cytosol)
   Genes: (BAE63_RS19360 or BAE63_RS08840 or BAE63_RS04005) or (BAE63_RS08845 or BAE63_RS19770 or BAE63_RS19365)

14. acetaldehyde dehydrogenase (acetylating) (ACALD), EC 1.2.1.10
   Acetaldehyde + CoA + NAD+ <=> Acetyl-CoA + H+ + NADH  (cytosol)
   Genes: BAE63_RS09280 or WP_000044314.1 or BAE63_RS26390

15. Acetyl-CoA:carbon-dioxide ligase (ADP-forming) (ACCOACL), EC 6.4.1.2
   Acetyl-CoA + Carboxybiotin-carboxyl-carrier protein => Holocarboxylase (biotin covalent bound to Lys residue of apoC) + Malonyl-CoA  (cytosol)
   Genes: BAE63_RS13820 and BAE63_RS25620

16. Pyruvate-flavodoxin oxidoreductase (EC 1.2.7.-) (POR4), EC 1.2.7.1
   Acetyl-CoA + CO2 + Reduced ferredoxin <=> CoA + Oxidized ferredoxin + H+ + Pyruvate  (cytosol)
   Genes: BAE63_RS10215

17. pyruvate oxidase (POX), EC 1.2.2.2
   H2O + Pyruvate + Ubiquinone-8 => Acetate + CO2 + Ubiquinol-8  (cytosol)
   Genes: BAE63_RS19605

18. acetate kinase (ACKr), EC 2.7.2.1
   Acetate + ATP <=> Acetyl phosphate + ADP  (cytosol)
   Genes: (BAE63_RS04010 or WP_000095707.1 or BAE63_RS25520) or BAE63_RS04010

19. acylphosphatase (2) (ACYP_2), EC 3.6.1.7
   Acetyl phosphate + H2O => Acetate + H+ + phosphate  (cytosol)
   Genes: BAE63_RS20120

20. Pyrophosphate:acetate phosphotransferase (PPIACPT)
   Acetate + Diphosphate => Acetyl phosphate + phosphate  (cytosol)
   Genes: BAE63_RS17565 or WP_000855388.1 or WP_000661649.1 or BAE63_RS16560

21. phosphotransacetylase (PTAr), EC 2.3.1.8
   Acetyl-CoA + phosphate <=> Acetyl phosphate + CoA  (cytosol)
   Genes: WP_000086722.1 or BAE63_RS25525

22. pyruvate oxidase (PYROX), EC 1.2.3.3
   H+ + O2 + phosphate + Pyruvate => Acetyl phosphate + CO2 + Hydrogen peroxide  (cytosol)
   Genes: WP_000815352.1

23. Formate-hydrogen lyase (FHL), EC 1.2.1.2, 1.12.1.2
   Formate + H+ => CO2 + Hydrogen  (cytosol)

24. D-lactate dehydrogenase (LDH_D2), EC 1.1.2.4
   D-lactate + Ubiquinone-8 => Pyruvate + Ubiquinol-8  (cytosol)
   Genes: BAE63_RS10230 or WP_000097390.1 or BAE63_RS24715

25. Lactaldehyde Dehydrogenase (LCADi), EC 1.2.1.22
   H2O + (S)-lactaldehyde + NAD+ => 2 H+ + L-lactate + NADH  (cytosol)
   Genes: BAE63_RS06565 or BAE63_RS10380

26. S lactate acetaldehyde lyase formate forming (LACL)
   L-lactate => Acetaldehyde + Formate  (cytosol)
   Genes: BAE63_RS12780

27. L-Lactate dehydrogenase, irreversible (L_LACD)
   2 Ferricytochrome c + L-lactate => 2 Ferrocytochrome C + 2 H+ + Pyruvate  (cytosol)
   Genes: BAE63_RS06675

28. L-Lactate dehydrogenase (ubiquinone) (L_LACD2), EC 1.1.2.3
   L-lactate + Ubiquinone-8 => Pyruvate + Ubiquinol-8  (cytosol)
   Genes: BAE63_RS06675

29. L-Lactate dehydrogenase (menaquinone) (L_LACD3), EC 1.1.2.3
   L-lactate + Menaquinone 8 => Menaquinol 8 + Pyruvate  (cytosol)
   Genes: BAE63_RS06675

30. Lactaldehyde reductase (glycolaldehyde) (LCAR2)
   glycolaldehyde + H+ + NADH <=> 1,2-Ethanediol + NAD+  (cytosol)
   Genes: WP_000013588.1 or BAE63_RS01810

31. Malic Enzyme (NADP) (ME2), EC 1.1.1.40
   L-malate + NADP+ => CO2 + NADPH + Pyruvate  (cytosol)
   Genes: WP_000342642.1 or BAE63_RS26430

32. Dihydroxyacetone phosphotransferase (DHAPT), EC 2.7.1.121
   glycerone + Phosphoenolpyruvate => Dihydroxyacetone phosphate + Pyruvate  (cytosol)
   Genes: BAE63_RS01110 or BAE63_RS01110 or BAE63_RS01110 or BAE63_RS01115 or BAE63_RS01110 or BAE63_RS01120

33. Methylglyoxal Synthase (MGSA), EC 4.2.3.3
   Dihydroxyacetone phosphate => methylglyoxal + phosphate  (cytosol)
   Genes: WP_001386685.1 or BAE63_RS20090

34. phosphoenolpyruvate carboxylase (PPC), EC 4.1.1.31
   CO2 + H2O + Phosphoenolpyruvate => H+ + Oxaloacetate + phosphate  (cytosol)
   Genes: WP_001005579.1 or BAE63_RS08865

35. Pyrophosphate:oxaloacetate carboxy-lyase (transphosphorylating) (PPIOAACL)
   Oxaloacetate + Diphosphate => CO2 + Phosphoenolpyruvate + phosphate  (cytosol)
   Genes: BAE63_RS02480 or WP_000122080.1

Genes: BAE63_RS07425, WP_000183978.1, WP_000115944.1, WP_001075711.1, WP_000153502.1, BAE63_RS09280, WP_000044314.1, BAE63_RS26390, BAE63_RS13820, BAE63_RS25620, WP_001387298.1, WP_000168480.1, BAE63_RS04010, WP_000095707.1, BAE63_RS25520, BAE63_RS05305, WP_000816280.1, BAE63_RS20120, BAE63_RS18495, BAE63_RS18500, BAE63_RS16595, BAE63_RS14170, WP_000737352.1, BAE63_RS06570, WP_000061766.1, WP_001386983.1, BAE63_RS28555, BAE63_RS12085, BAE63_RS08420, WP_001058807.1, BAE63_RS01110, BAE63_RS01115, BAE63_RS01120, BAE63_RS24715, BAE63_RS10230, WP_000097390.1, WP_001052751.1, BAE63_RS15910, WP_001013499.1, BAE63_RS16725, BAE63_RS12780, BAE63_RS06565, BAE63_RS10380, WP_000013588.1, BAE63_RS01810, WP_001237796.1, BAE63_RS15305, BAE63_RS06675, WP_000342642.1, BAE63_RS26430, WP_001386685.1, BAE63_RS20090, BAE63_RS19360, BAE63_RS08840, BAE63_RS04005, BAE63_RS08845, BAE63_RS19770, BAE63_RS19365, BAE63_RS10215, BAE63_RS19605, WP_001005579.1, BAE63_RS08865, BAE63_RS17565, WP_000855388.1, WP_000661649.1, BAE63_RS16560, BAE63_RS02480, WP_000122080.1, WP_000086722.1, BAE63_RS25525, WP_000815352.1